# Nucleotide metabolism - Bacillus sp. BS34A
KEGG pathway bacl01232
Organism: Bacillus sp. BS34A (Prokaryotes > Bacteria > Bacilli > Bacillus)
Projected from a reference pathway through KEGG orthologs, so not all of it need apply to this organism.
Class: Pathway map

Deoxyribonucleotide biosynthesis, ADP/GDP/CDP/UDP => dATP/dGTP/dCTP/dUTP (module M00053, complete in this genome)
Step 1: ADP => dADP. dADP + Thioredoxin disulfide + H2O <=> Thioredoxin + ADP (R02017, EC 1.17.4.1). Catalysed by ribonucleoside-diphosphate reductase alpha chain: nrdE (BS34A_19080), nrdEB_1 (BS34A_22220), nrdEB_2 (BS34A_22240); ribonucleoside-diphosphate reductase beta chain: nrdF_1 (BS34A_19090), nrdF_3 (BS34A_22210).
Step 2: dADP <=> dATP. ATP + dADP <=> ADP + dATP (R01137, EC 2.7.4.6). Catalysed by nucleoside-diphosphate kinase: ndk (BS34A_25020).
Step 3: New starting compound: GDP => dGDP. dGDP + Thioredoxin disulfide + H2O <=> GDP + Thioredoxin (R02019, EC 1.17.4.1). Catalysed by ribonucleoside-diphosphate reductase alpha chain: nrdE, nrdEB_1, nrdEB_2; ribonucleoside-diphosphate reductase beta chain: nrdF_1, nrdF_3.
Step 4: dGDP <=> dGTP. ATP + dGDP <=> ADP + dGTP (R01857, EC 2.7.4.6). Catalysed by nucleoside-diphosphate kinase: ndk.
Step 5: New starting compound: CDP => dCDP. dCDP + Thioredoxin disulfide + H2O <=> Thioredoxin + CDP (R02024, EC 1.17.4.1). Catalysed by ribonucleoside-diphosphate reductase alpha chain: nrdE, nrdEB_1, nrdEB_2; ribonucleoside-diphosphate reductase beta chain: nrdF_1, nrdF_3.
Step 6: dCDP <=> dCTP. ATP + dCDP <=> ADP + dCTP (R02326, EC 2.7.4.6). Catalysed by nucleoside-diphosphate kinase: ndk.
Step 7: New starting compound: UDP <=> dUDP. dUDP + Thioredoxin disulfide + H2O <=> Thioredoxin + UDP (R02018, EC 1.17.4.1). Catalysed by ribonucleoside-diphosphate reductase alpha chain: nrdE, nrdEB_1, nrdEB_2; ribonucleoside-diphosphate reductase beta chain: nrdF_1, nrdF_3.
Step 8: dUDP <=> dUTP. ATP + dUDP <=> ADP + dUTP (R02331, EC 2.7.4.6). Catalysed by nucleoside-diphosphate kinase: ndk.

Pyrimidine deoxyribonucleotide biosynthesis, UDP => dTTP (module M00938, complete in this genome)
Step 1: UDP <=> dUDP. Reaction R02018 (nrdE, nrdEB_1, nrdEB_2, nrdF_1, nrdF_3), as in step 7 of module M00053.
Step 2: dUDP <=> dUTP. Reaction R02331 (ndk), as in step 8 of module M00053.
Step 3: dUTP => dUMP. dUTP + H2O <=> dUMP + Diphosphate (R02100, EC 3.6.1.23). Catalysed by dUTP diphosphatase: yncF (BS34A_19540), yosS (BS34A_22170).
Step 4: dUMP => dTMP. dUMP + 5,10-Methylenetetrahydrofolate <=> Dihydrofolate + dTMP (R02101, EC 2.1.1.45). Catalysed by thymidylate synthase: thyA_1 (BS34A_19580), thyA_2 (BS34A_24060).
Step 5: dTMP => dTDP. ATP + dTMP <=> ADP + dTDP (R02094, EC 2.7.4.9). Catalysed by dTMP kinase: tmk (BS34A_00450).
Step 6: dTDP <=> dTTP. ATP + dTDP <=> ADP + dTTP (R02093, EC 2.7.4.6). Catalysed by nucleoside-diphosphate kinase: ndk.

Guanine ribonucleotide biosynthesis, IMP => GDP,GTP (module M00050, complete in this genome)
Step 1: IMP => Xanthosine 5'-phosphate. IMP + NAD+ + H2O <=> Xanthosine 5'-phosphate + NADH + H+ (R01130, EC 1.1.1.205). Catalysed by IMP dehydrogenase: guaB (BS34A_00150).
Step 2: Xanthosine 5'-phosphate => GMP. ATP + Xanthosine 5'-phosphate + Ammonia <=> AMP + Diphosphate + GMP (R01230, EC 6.3.5.2). Catalysed by GMP synthase (glutamine-hydrolysing): guaA (BS34A_07290). Alternatively: ATP + Xanthosine 5'-phosphate + L-Glutamine + H2O <=> AMP + Diphosphate + GMP + L-Glutamate (R01231, EC 6.3.5.2). Catalysed by GMP synthase (glutamine-hydrolysing): guaA.
Step 3: GMP <=> GDP. ATP + GMP <=> ADP + GDP (R00332, EC 2.7.4.8). Catalysed by guanylate kinase: gmk (BS34A_17370).
Step 4: GDP <=> GTP. ATP + GDP <=> ADP + GTP (R00330, EC 2.7.4.6). Catalysed by nucleoside-diphosphate kinase: ndk.

Pyrimidine ribonucleotide biosynthesis, UMP => UDP/UTP,CDP/CTP (module M00052, complete in this genome)
Step 1: UMP <=> UDP. ATP + UMP <=> ADP + UDP (R00158, EC 2.7.4.22). Catalysed by uridylate kinase: pyrH (BS34A_18190).
Step 2: UDP <=> UTP. ATP + UDP <=> ADP + UTP (R00156, EC 2.7.4.6). Catalysed by nucleoside-diphosphate kinase: ndk.
Step 3: UTP => CTP. ATP + UTP + Ammonia <=> ADP + Orthophosphate + CTP (R00571, EC 6.3.4.2). Catalysed by CTP synthase: pyrG (BS34A_40300). Alternatively: ATP + UTP + L-Glutamine + H2O <=> ADP + Orthophosphate + CTP + L-Glutamate (R00573, EC 6.3.4.2). Catalysed by CTP synthase: pyrG.
Step 4: CTP <=> CDP. ATP + CDP <=> ADP + CTP (R00570, EC 2.7.4.6). Catalysed by nucleoside-diphosphate kinase: ndk.

Adenine ribonucleotide degradation, AMP => Urate (module M00958, complete in this genome)
Step 1: AMP => IMP. Reaction R00181. No gene is listed for this step.
Step 2: IMP => Inosine. IMP + H2O <=> Inosine + Orthophosphate (R01126, EC 3.1.3.5). Catalysed by 5'-nucleotidase: yunD (BS34A_35330); 2',3'-cyclic-nucleotide 2'-phosphodiesterase / 3'-nucleotidase / 5'-nucleotidase: yfkN (BS34A_08800).
Step 3: From the substrate of step 1: AMP => Adenosine. AMP + H2O <=> Adenosine + Orthophosphate (R00183, EC 3.1.3.5). Catalysed by 5'-nucleotidase: yunD; 2',3'-cyclic-nucleotide 2'-phosphodiesterase / 3'-nucleotidase / 5'-nucleotidase: yfkN.
Step 4: Adenosine => Inosine. Adenosine + H2O <=> Inosine + Ammonia (R01560, EC 3.5.4.4). Catalysed by purine-nucleoside/S-methyl-5'-thioadenosine phosphorylase / adenosine deaminase: ylmD (BS34A_17000).
Step 5: Inosine <=> Hypoxanthine. Inosine + Orthophosphate <=> Hypoxanthine + alpha-D-Ribose 1-phosphate (R01863, EC 2.4.2.1). Catalysed by purine-nucleoside phosphorylase: pupG (BS34A_25810); purine-nucleoside phosphorylase: deoD (BS34A_21760); purine-nucleoside/S-methyl-5'-thioadenosine phosphorylase / adenosine deaminase: ylmD.
Step 6: Hypoxanthine => Xanthine. Hypoxanthine + NAD+ + H2O <=> Xanthine + NADH + H+ (R01768, EC 1.17.1.4). Catalysed by xanthine dehydrogenase molybdenum-binding subunit: pucD (BS34A_35440); xanthine dehydrogenase FAD-binding subunit: pucC (BS34A_35450); xanthine dehydrogenase iron-sulfur-binding subunit: pucE (BS34A_35430).
Step 7: Xanthine => Urate. Xanthine + NAD+ + H2O <=> Urate + NADH + H+ (R02103, EC 1.17.1.4). Catalysed by xanthine dehydrogenase molybdenum-binding subunit: pucD; xanthine dehydrogenase FAD-binding subunit: pucC; xanthine dehydrogenase iron-sulfur-binding subunit: pucE.

Adenine ribonucleotide biosynthesis, IMP => ADP,ATP (module M00049, complete in this genome)
Step 1: IMP => N6-(1,2-Dicarboxyethyl)-AMP. GTP + IMP + L-Aspartate <=> GDP + Orthophosphate + N6-(1,2-Dicarboxyethyl)-AMP (R01135, EC 6.3.4.4). Catalysed by adenylosuccinate synthase: purA (BS34A_43760).
Step 2: N6-(1,2-Dicarboxyethyl)-AMP => AMP. N6-(1,2-Dicarboxyethyl)-AMP <=> Fumarate + AMP (R01083, EC 4.3.2.2). Catalysed by adenylosuccinate lyase: purB (BS34A_07390).
Step 3: AMP <=> ADP. ATP + AMP <=> 2 ADP (R00127, EC 2.7.4.3). Catalysed by adenylate kinase: adk (BS34A_01720).
Step 4: ADP <=> ATP. ATP + NDP <=> ADP + Nucleoside triphosphate (R00331, EC 2.7.4.6). Catalysed by nucleoside-diphosphate kinase: ndk.

Guanine ribonucleotide degradation, GMP => Urate (module M00959, complete in this genome)
Step 1: GMP => Guanosine. GMP + H2O <=> Guanosine + Orthophosphate (R01227, EC 3.1.3.5). Catalysed by 5'-nucleotidase: yunD; 2',3'-cyclic-nucleotide 2'-phosphodiesterase / 3'-nucleotidase / 5'-nucleotidase: yfkN.
Step 2: Guanosine <=> Guanine. Guanosine + Orthophosphate <=> Guanine + alpha-D-Ribose 1-phosphate (R02147, EC 2.4.2.1). Catalysed by purine-nucleoside phosphorylase: pupG; purine-nucleoside phosphorylase: deoD; purine-nucleoside/S-methyl-5'-thioadenosine phosphorylase / adenosine deaminase: ylmD.
Step 3: Guanine => Xanthine. Guanine + H2O <=> Xanthine + Ammonia (R01676, EC 3.5.4.3). Catalysed by guanine deaminase: guaD (BS34A_14590).
Step 4: Xanthine => Urate. Reaction R02103 (pucD, pucC, pucE), as in step 7 of module M00958.

Further reactions
  Adenine <=> AMP. AMP + Diphosphate <=> Adenine + 5-Phospho-alpha-D-ribose 1-diphosphate (R00190, EC 2.4.2.7). Catalysed by adenine phosphoribosyltransferase: apt (BS34A_30140).
  Adenine => Hypoxanthine. Adenine + H2O <=> Hypoxanthine + Ammonia (R01244, EC 3.5.4.2). Catalysed by adenine deaminase: yerA (BS34A_07520), adeC (BS34A_16110).
  Hypoxanthine => IMP. IMP + Diphosphate <=> Hypoxanthine + 5-Phospho-alpha-D-ribose 1-diphosphate (R01132, EC 2.4.2.8). Catalysed by hypoxanthine phosphoribosyltransferase: hprT (BS34A_00870).
  GMP => IMP. IMP + Ammonia + NADP+ <=> GMP + NADPH + H+ (R01134, EC 1.7.1.7). Catalysed by GMP reductase: guaC (BS34A_35090).
  Deoxyguanosine => dGMP. ATP + Deoxyguanosine <=> ADP + dGMP (R01967, EC 2.7.1.113). Catalysed by deoxyguanosine kinase: dgk (BS34A_00230).
  dGMP => Deoxyguanosine. dGMP + H2O <=> Deoxyguanosine + Orthophosphate (R01968, EC 3.1.3.5). Catalysed by 5'-nucleotidase: yunD; 2',3'-cyclic-nucleotide 2'-phosphodiesterase / 3'-nucleotidase / 5'-nucleotidase: yfkN.
  Deoxyguanosine <=> Guanine. Deoxyguanosine + Orthophosphate <=> Guanine + 2-Deoxy-D-ribose 1-phosphate (R01969, EC 2.4.2.1). Catalysed by purine-nucleoside phosphorylase: pupG; purine-nucleoside phosphorylase: deoD.
  Guanine => GMP. GMP + Diphosphate <=> Guanine + 5-Phospho-alpha-D-ribose 1-diphosphate (R01229, EC 2.4.2.22, 2.4.2.8). Catalysed by hypoxanthine phosphoribosyltransferase: hprT; xanthine phosphoribosyltransferase: xpt (BS34A_24330).
  dGMP <=> dGDP. ATP + dGMP <=> ADP + dGDP (R02090, EC 2.7.4.8). Catalysed by guanylate kinase: gmk.
  Uracil => UMP. UMP + Diphosphate <=> Uracil + 5-Phospho-alpha-D-ribose 1-diphosphate (R00966, EC 2.4.2.9). Catalysed by uracil phosphoribosyltransferase: upp (BS34A_40040); pyrimidine operon attenuation protein / uracil phosphoribosyltransferase: pyrR (BS34A_17120).
  UMP => Uridine. UMP + H2O <=> Uridine + Orthophosphate (R00963, EC 3.1.3.5). Catalysed by 5'-nucleotidase: yunD; 2',3'-cyclic-nucleotide 2'-phosphodiesterase / 3'-nucleotidase / 5'-nucleotidase: yfkN.
  Uridine => UMP. ATP + Uridine <=> ADP + UMP (R00964, EC 2.7.1.48). Catalysed by uridine kinase: udk (BS34A_29810).
  Uridine => UMP. GTP + Uridine <=> GDP + UMP (R00968, EC 2.7.1.48). Catalysed by uridine kinase: udk.
  Uridine <=> Uracil. Uridine + Orthophosphate <=> Uracil + alpha-D-Ribose 1-phosphate (R01876, EC 2.4.2.2). Catalysed by pyrimidine-nucleoside phosphorylase: pdp (BS34A_42660).
  CMP => Cytidine. CMP + H2O <=> Cytidine + Orthophosphate (R00511, EC 3.1.3.5). Catalysed by 5'-nucleotidase: yunD; 2',3'-cyclic-nucleotide 2'-phosphodiesterase / 3'-nucleotidase / 5'-nucleotidase: yfkN.
  Cytidine => CMP. ATP + Cytidine <=> ADP + CMP (R00513, EC 2.7.1.48). Catalysed by uridine kinase: udk.
  CMP <=> CDP. ATP + CMP <=> ADP + CDP (R00512, EC 2.7.4.25). Catalysed by CMP/dCMP kinase: cmk (BS34A_25200).
  Cytidine => CMP. GTP + Cytidine <=> GDP + CMP (R00517, EC 2.7.1.48). Catalysed by uridine kinase: udk.
  Cytidine => Uridine. Cytidine + H2O <=> Uridine + Ammonia (R01878, EC 3.5.4.5). Catalysed by cytidine deaminase: cdd (BS34A_27720).
  Cytidine <=> Cytosine. Cytidine + Orthophosphate <=> Cytosine + alpha-D-Ribose 1-phosphate (R02296, EC 2.4.2.2). Catalysed by pyrimidine-nucleoside phosphorylase: pdp.
  dCMP => dUMP. dCMP + H2O <=> dUMP + Ammonia (R01663, EC 3.5.4.12). Catalysed by dCMP deaminase: comEB (BS34A_28020).
  dUMP => dUDP. ATP + dUMP <=> ADP + dUDP (R02098, EC 2.7.4.9). Catalysed by dTMP kinase: tmk.
  dUMP => Deoxyuridine. dUMP + H2O <=> Deoxyuridine + Orthophosphate (R02102, EC 3.1.3.5). Catalysed by 5'-nucleotidase: yunD; 2',3'-cyclic-nucleotide 2'-phosphodiesterase / 3'-nucleotidase / 5'-nucleotidase: yfkN.
  Deoxyuridine => dUMP. ATP + Deoxyuridine <=> ADP + dUMP (R02099, EC 2.7.1.21). Catalysed by thymidine kinase: tdk (BS34A_40210).
  dCMP => Deoxycytidine. dCMP + H2O <=> Deoxycytidine + Orthophosphate (R01664, EC 3.1.3.5). Catalysed by 5'-nucleotidase: yunD; 2',3'-cyclic-nucleotide 2'-phosphodiesterase / 3'-nucleotidase / 5'-nucleotidase: yfkN.
  Deoxycytidine => dCMP. ATP + Deoxycytidine <=> ADP + dCMP (R01666, EC 2.7.1.74). Catalysed by deoxyadenosine/deoxycytidine kinase: dck (BS34A_00220).
  dCMP <=> dCDP. ATP + dCMP <=> ADP + dCDP (R01665, EC 2.7.4.25). Catalysed by CMP/dCMP kinase: cmk.
  Deoxycytidine => Deoxyuridine. Deoxycytidine + H2O <=> Deoxyuridine + Ammonia (R02485, EC 3.5.4.5). Catalysed by cytidine deaminase: cdd.
  dTMP => Thymidine. dTMP + H2O <=> Thymidine + Orthophosphate (R01569, EC 3.1.3.5). Catalysed by 5'-nucleotidase: yunD; 2',3'-cyclic-nucleotide 2'-phosphodiesterase / 3'-nucleotidase / 5'-nucleotidase: yfkN.
  Thymidine => dTMP. ATP + Thymidine <=> ADP + dTMP (R01567, EC 2.7.1.21). Catalysed by thymidine kinase: tdk.
  Thymidine <=> Thymine. Thymidine + Orthophosphate <=> Thymine + 2-Deoxy-D-ribose 1-phosphate (R01570, EC 2.4.2.2). Catalysed by pyrimidine-nucleoside phosphorylase: pdp.
  dTTP => dTMP. dTTP + H2O <=> dTMP + Diphosphate (R11323, EC 3.6.1.-). Catalysed by nucleoside triphosphate pyrophosphatase: maf (BS34A_30600).
  Adenosine <=> Adenine. Adenosine + Orthophosphate <=> Adenine + alpha-D-Ribose 1-phosphate (R01561, EC 2.4.2.1). Catalysed by purine-nucleoside phosphorylase: pupG; purine-nucleoside phosphorylase: deoD; purine-nucleoside/S-methyl-5'-thioadenosine phosphorylase / adenosine deaminase: ylmD.
  Xanthine => Xanthosine 5'-phosphate. Xanthosine 5'-phosphate + Diphosphate <=> Xanthine + 5-Phospho-alpha-D-ribose 1-diphosphate (R02142, EC 2.4.2.22, 2.4.2.8). Catalysed by hypoxanthine phosphoribosyltransferase: hprT; xanthine phosphoribosyltransferase: xpt.
  Xanthosine 5'-phosphate => Xanthosine. Xanthosine 5'-phosphate + H2O <=> Xanthosine + Orthophosphate (R02719, EC 3.1.3.5). Catalysed by 5'-nucleotidase: yunD; 2',3'-cyclic-nucleotide 2'-phosphodiesterase / 3'-nucleotidase / 5'-nucleotidase: yfkN.
  Xanthosine <=> Xanthine. Xanthosine + Orthophosphate <=> Xanthine + alpha-D-Ribose 1-phosphate (R02297, EC 2.4.2.1). Catalysed by purine-nucleoside phosphorylase: pupG; purine-nucleoside phosphorylase: deoD.
  UTP => UMP. UTP + H2O <=> UMP + Diphosphate (R00662, EC 3.6.1.-). Catalysed by nucleoside triphosphate pyrophosphatase: maf.
  CTP => CMP. CTP + H2O <=> CMP + Diphosphate (R00515, EC 3.6.1.-). Catalysed by nucleoside triphosphate pyrophosphatase: maf.
  XTP => Xanthosine 5'-phosphate. XTP + H2O <=> Xanthosine 5'-phosphate + Diphosphate (R02720, EC 3.6.1.66). Catalysed by XTP/dITP diphosphohydrolase: ysnA (BS34A_30950).
  dIDP <=> dITP. ATP + dIDP <=> ADP + dITP (R03530, EC 2.7.4.6). Catalysed by nucleoside-diphosphate kinase: ndk.
  dITP => 2'-Deoxyinosine 5'-phosphate. dITP + H2O <=> 2'-Deoxyinosine 5'-phosphate + Diphosphate (R03531, EC 3.6.1.66). Catalysed by XTP/dITP diphosphohydrolase: ysnA.
  2'-Deoxyinosine 5'-phosphate => Deoxyinosine. 2'-Deoxyinosine 5'-phosphate + H2O <=> Deoxyinosine + Orthophosphate (R12958, EC 3.1.3.5). Catalysed by 5'-nucleotidase: yunD; 2',3'-cyclic-nucleotide 2'-phosphodiesterase / 3'-nucleotidase / 5'-nucleotidase: yfkN.
  Deoxyinosine <=> Hypoxanthine. Deoxyinosine + Orthophosphate <=> Hypoxanthine + 2-Deoxy-D-ribose 1-phosphate (R02748, EC 2.4.2.1). Catalysed by purine-nucleoside phosphorylase: pupG; purine-nucleoside phosphorylase: deoD.
  IDP <=> ITP. ATP + IDP <=> ADP + ITP (R00722, EC 2.7.4.6). Catalysed by nucleoside-diphosphate kinase: ndk.
  dAMP <=> dADP. ATP + dAMP <=> ADP + dADP (R01547, EC 2.7.4.3). Catalysed by adenylate kinase: adk.
  dAMP => Deoxyadenosine. dAMP + H2O <=> Deoxyadenosine + Orthophosphate (R02088, EC 3.1.3.5). Catalysed by 5'-nucleotidase: yunD; 2',3'-cyclic-nucleotide 2'-phosphodiesterase / 3'-nucleotidase / 5'-nucleotidase: yfkN.
  Deoxyadenosine => dAMP. ATP + Deoxyadenosine <=> ADP + dAMP (R02089, EC 2.7.1.76). Catalysed by deoxyadenosine/deoxycytidine kinase: dck.
  Deoxyadenosine <=> Adenine. Deoxyadenosine + Orthophosphate <=> Adenine + 2-Deoxy-D-ribose 1-phosphate (R02557, EC 2.4.2.1). Catalysed by purine-nucleoside phosphorylase: pupG; purine-nucleoside phosphorylase: deoD.

Modules complete in this genome
  Adenine ribonucleotide biosynthesis, IMP => ADP,ATP (M00049)
  Guanine ribonucleotide biosynthesis, IMP => GDP,GTP (M00050)
  Pyrimidine ribonucleotide biosynthesis, UMP => UDP/UTP,CDP/CTP (M00052)
  Deoxyribonucleotide biosynthesis, ADP/GDP/CDP/UDP => dATP/dGTP/dCTP/dUTP (M00053)
  Pyrimidine deoxyribonucleotide biosynthesis, UDP => dTTP (M00938)
  Guanine ribonucleotide degradation, GMP => Urate (M00959)
  Adenine ribonucleotide degradation, AMP => Urate (M00958)
